One subsystem of Gut microbiome atlas model msp_0345, a genome-scale metabolic model of Faecalibacterium prausnitzii 8 (metagenomic species pangenome msp_0345): 3 reactions.
The model file names no subsystems; reactions are grouped by the subsystem or pathway that their identifiers have in BiGG, VMH, KEGG or MetaCyc, so a group may be only a fragment of its pathway.

1. rxn07679, EC 4.2.1.17, 4.2.1.74
   H2O + trans-2-Enoyl-OPC8-CoA → 3-Hydroxy-OPC8-CoA  (cytosol)

2. rxn07683, EC 4.2.1.17, 4.2.1.74
   H2O + trans-2-Enoyl-OPC6-CoA → 3-Hydroxy-OPC6-CoA  (cytosol)

3. rxn07687, EC 4.2.1.17, 4.2.1.74
   H2O + trans-2-Enoyl-OPC4-CoA → 3-Hydroxy-OPC4-CoA  (cytosol)

Subsystem: alpha-Linolenic acid metabolism